Cardiolipin Biosynthesis CL(i-13:0/i-15:0/a-15:0/a-21:0) (SMP0057902, PW058827)

Organism: Homo sapiens
Category: Disease

Summary
Cardiolipin (CL) is an important component of the inner mitochondrial membrane where it constitutes about 20% of the total lipid composition. It is essential for the optimal function of numerous enzymes that are involved in mitochondrial energy metabolism. (Wikipedia) Cardiolipin biosynthesis occurs mainly in the mitochondria, but there also exists an alternative synthesis route for CDP-diacylglycerol that takes place in the endoplasmic reticulum. This second route may supplement this pathway. All membrane-localized enzymes are coloured dark green in the image. First, dihydroxyacetone phosphate (or glycerone phosphate) from glycolysis is used by the cytosolic enzyme glycerol-3-phosphate dehydrogenase [NAD(+)] to synthesize sn-glycerol 3-phosphate. Second, the mitochondrial outer membrane enzyme glycerol-3-phosphate acyltransferase esterifies an acyl-group to the sn-1 position of sn-glycerol 3-phosphate to form 1-acyl-sn-glycerol 3-phosphate (lysophosphatidic acid or LPA). Third, the enzyme 1-acyl-sn-glycerol-3-phosphate acyltransferase converts LPA into phosphatidic acid (PA or 1,2-diacyl-sn-glycerol 3-phosphate) by esterifying an acyl-group to the sn-2 position of the glycerol backbone. PA is then transferred to the inner mitochondrial membrane to continue cardiolipin synthesis. Fourth, magnesium-dependent phosphatidate cytidylyltransferase catalyzes the conversion of PA into CDP-diacylglycerol. Fifth, CDP-diacylglycerol--glycerol-3-phosphate 3-phosphatidyltransferase synthesizes phosphatidylglycerophosphate (PGP). Sixth, phosphatidylglycerophosphatase and protein-tyrosine phosphatase dephosphorylates PGP to form phosphatidylglycerol (PG). Last, cardiolipin synthase catalyzes the synthesis of cardiolipin by transferring a phosphatidyl group from a second CDP-diacylglycerol to PG. It requires a divalent metal cation cofactor. Newly synthesized cardiolipins undergo remodeling, a process carried out by the enzyme tafazzin. A mutated tafazzin gene disrupts this post-synthetic remodeling and causes Barth syndrome (BTHS), an X-linked human disease (PMID: 16973164). BTHS patients seem to lack acyl specificity and consequently, many potential cardiolipin species can exist (PMID: 16226238).

Proteins
Phosphatidate cytidylyltransferase 2 (CDS2, O95674); Cardiolipin synthase (CRLS1, Q9UJA2); CDP-diacylglycerol--glycerol-3-phosphate 3-phosphatidyltransferase, mitochondrial (PGS1, Q32NB8); Glycerol-3-phosphate acyltransferase 1, mitochondrial (GPAM, Q9HCL2); Glycerol-3-phosphate dehydrogenase [NAD(+)], cytoplasmic (GPD1, P21695); Phosphatidylglycerophosphatase and protein-tyrosine phosphatase 1 (PTPMT1, Q8WUK0); 1-acyl-sn-glycerol-3-phosphate acyltransferase epsilon (AGPAT5, Q9NUQ2)

Metabolites
CDP-DG(a-15:0/a-21:0); CDP-DG(i-13:0/i-15:0); CL(i-13:0/i-15:0/a-15:0/a-21:0); Coenzyme A; Cytidine monophosphate; Cytidine triphosphate; Dihydroxyacetone phosphate; Glycerol 3-phosphate; Hydrogen Ion; Isopentadecanoyl-CoA; Isotridecanoyl-CoA; LPA(i-13:0/0:0); NAD; NADH; PA(i-13:0/i-15:0); PG(i-13:0/i-15:0); PGP(i-13:0/i-15:0); Phosphate; Pyrophosphate; Water

Reactions and transport
1. NADH + Dihydroxyacetone phosphate + Hydrogen Ion => NAD + Glycerol 3-phosphate; catalysed by Glycerol-3-phosphate dehydrogenase [NAD(+)], cytoplasmic (GPD1)
2. Isotridecanoyl-CoA + Glycerol 3-phosphate => Coenzyme A + LPA(i-13:0/0:0); catalysed by Glycerol-3-phosphate acyltransferase 1, mitochondrial (GPAM)
3. LPA(i-13:0/0:0) + Isopentadecanoyl-CoA => Coenzyme A + PA(i-13:0/i-15:0); catalysed by 1-acyl-sn-glycerol-3-phosphate acyltransferase epsilon (AGPAT5)
4. PA(i-13:0/i-15:0) + Cytidine triphosphate => CDP-DG(i-13:0/i-15:0) + Pyrophosphate; catalysed by Phosphatidate cytidylyltransferase 2 (CDS2); EC 2.7.7.41
5. CDP-DG(i-13:0/i-15:0) + Glycerol 3-phosphate => Cytidine monophosphate + PGP(i-13:0/i-15:0); catalysed by CDP-diacylglycerol--glycerol-3-phosphate 3-phosphatidyltransferase, mitochondrial (PGS1); EC 2.7.8.5
6. Water + PGP(i-13:0/i-15:0) => PG(i-13:0/i-15:0) + Phosphate; catalysed by Phosphatidylglycerophosphatase and protein-tyrosine phosphatase 1 (PTPMT1)
7. PG(i-13:0/i-15:0) + CDP-DG(a-15:0/a-21:0) => Cytidine monophosphate + CL(i-13:0/i-15:0/a-15:0/a-21:0); catalysed by Cardiolipin synthase (CRLS1)

Linked pathways
Glycolysis via Dihydroxyacetone phosphate

References
PMID 16678169, PMID 21173190, PMID 22409430, PMID 18238778, PMID 16460752, PMID 24549054, PMID 7772607, PMID 14702039, PMID 17974005